One subsystem of SRR9206366.asm1 (Gibbons-Lab/2021_microbiome_course_data), a genome-scale metabolic model of an organism or community that the file does not name: 15 reactions and 15 genes.
The model file names no subsystems; reactions are grouped by the subsystem or pathway that their identifiers have in BiGG, VMH, KEGG or MetaCyc, so a group may be only a fragment of its pathway.

reaction | equation | compartment | EC | gene rule | PMID
3-sulfino-alanine transaminase (irreversible) | 3-Sulfino-L-alanine + 2-Oxoglutarate + H+ ⇌ 3-Sulfinopyruvate + L-Glutamate | cytosol | 2.6.1.1 | k141_1_69 or k141_54_24 | -
Adenylyl-sulfate kinase | Adenosine 5'-phosphosulfate + ATP → ADP + H+ + 3'-Phosphoadenylyl sulfate | cytosol | 2.7.1.25 | - | -
Phosphoadenylyl-sulfate reductase (thioredoxin) | 3'-Phosphoadenylyl sulfate + Reduced thioredoxin → 2 H+ + Adenosine 3',5'-bisphosphate + Sulfite + Oxidized thioredoxin | cytosol | 1.8.4.8 | k141_27_197 or k141_60_14 or k141_61_190 | -
3',5'-bisphosphate nucleotidase | H2O + Adenosine 3',5'-bisphosphate → AMP + Phosphate | cytosol | 3.1.3.7, 3.1.3.97 | k141_9_34 | -
Sulfite reductase (NADPH2) | 5 H+ + 3 NADPH + Sulfite → 3 H2O + Hydrogen sulfide + 3 NADP+ | cytosol | 1.8.1.2 | k141_9_28 | -
Cysteine synthase | O-Acetyl-L-serine + Hydrogen sulfide → Acetate + L-Cysteine + H+ | cytosol | 2.5.1.47, 2.5.1.65 | k141_1_103 or k141_61_100 | -
Cysteine Desulfhydrase | L-Cysteine + H2O → Hydrogen sulfide + Ammonium + Pyruvate | cytosol | 4.4.1.1, 4.4.1.28, 4.4.1.8 | k141_32_434 or k141_54_24 or k141_61_100 | -
Cysteine synthase | O-Acetyl-L-serine + Hydrogen sulfide → Acetate + L-Cysteine + H+ | cytosol | 2.5.1.47, 2.5.1.65 | k141_1_103 | -
Cysteine transaminase | 2-Oxoglutarate + L-Cysteine → L-Glutamate + Mercaptopyruvate | cytosol | 2.6.1.1, 2.6.1.3 | k141_1_69 or k141_54_24 | -
Alanyl aminopeptidase (cys-gly) | Cys Gly + H2O → L-Cysteine + Glycine | cytosol | 3.4.11.1, 3.4.11.2, 3.4.11.23, 3.4.13.-, 3.4.13.18 | k141_32_110 or k141_50_388 or k141_60_59 or k141_60_8 | -
ASPA2 | 3-Sulfino-L-alanine + 2-Oxoglutarate + H+ → 3-Sulfinopyruvate + L-Glutamate | cytosol | - | - | -
Serine O-acetyltransferase | Acetyl-CoA + L-Serine ⇌ O-Acetyl-L-serine + CoA | cytosol | 2.3.1.30 | k141_27_7 | -
Cysteine synthase  Thiosulfate | O-Acetyl-L-serine + Reduced thioredoxin + Thiosulfate → Acetate + L-Cysteine + H+ + Sulfite + Oxidized thioredoxin | cytosol | 2.5.1.47, 2.5.1.49, 4.2.99.8 | k141_1_103 or k141_61_100 | -
O-acetyl-L-serine sulfhydrylase | O-Acetyl-L-serine + Thiosulfate → Acetate + S-Sulfo-L-cysteine | cytosol | 2.5.1.47 | k141_1_103 | -
S-sulfo-L-cysteine sulfite lyase | 2 Reduced glutathione + S-Sulfo-L-cysteine → L-Cysteine + Oxidized glutathione + H+ + Sulfite | cytosol | - | - | -

Subsystem: Cysteine Metabolism